One subsystem of AGORA2 Acinetobacter baumannii AB 1766 8, a genome-scale metabolic model of Acinetobacter baumannii AB 1766 8, version 2.01: 12 reactions and 11 genes.

1. adenylsuccinate lyase, EC 4.3.2.2
   N6-(1,2-Dicarboxyethyl)-AMP <-> AMP + Fumarate  (cytosol)
   Genes: B747_RS0114325

2. adenylosuccinate lyase, EC 4.3.2.2
   (S)-2-[5-Amino-1-(5-phospho-D-ribosyl)imidazole-4-carboxamido]succinate <-> 5-Amino-1-(5-Phospho-D-ribosyl)imidazole-4-carboxamide + Fumarate  (cytosol)
   Genes: B747_RS0114325

3. Phosphoribosylaminoimidazolecarboxamide Formyltransferase, EC 2.1.2.3
   10-Formyltetrahydrofolate + 5-Amino-1-(5-Phospho-D-ribosyl)imidazole-4-carboxamide <-> 5-Formamido-1-(5-phospho-D-ribosyl)imidazole-4-carboxamide + 5,6,7,8-Tetrahydrofolate  (cytosol)
   Genes: 1221251.3.2970_12.peg

4. IMP Cyclohydrolase, EC 2.1.2.3, 3.5.4.10
   H2O + IMP <-> 5-Formamido-1-(5-phospho-D-ribosyl)imidazole-4-carboxamide  (cytosol)
   Genes: 1221251.3.2970_12.peg

5. Glutamine Phosphoribosyldiphosphate Amidotransferase, EC 2.4.2.14
   L-glutamine + H2O + 5-Phospho-alpha-D-ribose 1-diphosphate -> L-glutamate + Diphosphate + 5-Phospho-beta-D-ribosylamine  (cytosol)
   Genes: 1221251.3.2537.peg

6. phosphoribosylglycinamide synthetase, EC 6.3.4.13
   ATP + Glycine + 5-Phospho-beta-D-ribosylamine -> ADP + N1-(5-Phospho-D-ribosyl)glycinamide + H+ + phosphate  (cytosol)
   Genes: 1221251.3.2969.peg

7. phosphoribosylglycinamide formyltransferase, irreversible, EC 2.1.2.2
   10-Formyltetrahydrofolate + N1-(5-Phospho-D-ribosyl)glycinamide -> N2-Formyl-N1-(5-phospho-D-ribosyl)glycinamide + H+ + 5,6,7,8-Tetrahydrofolate  (cytosol)
   Genes: 1221251.3.1976_3.peg or 1221251.3.2064_4.peg

8. Phosphoribosylformylglycinamidine Synthase, EC 6.3.5.3
   ATP + N2-Formyl-N1-(5-phospho-D-ribosyl)glycinamide + L-glutamine + H2O -> ADP + 2-(Formamido)-N1-(5-phospho-D-ribosyl)acetamidine + L-glutamate + H+ + phosphate  (cytosol)
   Genes: 1221251.3.1954_5_6.peg or 1221251.3.1954_5_6.peg

9. phosphoribosylaminoimidazole synthase, EC 6.3.3.1
   ATP + 2-(Formamido)-N1-(5-phospho-D-ribosyl)acetamidine -> ADP + 5-amino-1-(5-phospho-D-ribosyl)imidazole + 2 H+ + phosphate  (cytosol)
   Genes: 1221251.3.1975_8.peg

10. Phosphoribosylaminoimidazole carboxylase, EC 4.1.1.21
   5-amino-1-(5-phospho-D-ribosyl)imidazole + ATP + Bicarbonate -> 5-amino-1-(5-phospho-D-ribosyl)imidazole-4-carboxylate + ADP + H+ + phosphate  (cytosol)
   Genes: 1221251.3.652_9.peg

11. phosphoribosylaminoimidazolesuccinocarboxamide synthase, EC 6.3.2.6
   5-amino-1-(5-phospho-D-ribosyl)imidazole-4-carboxylate + L-aspartate + ATP -> (S)-2-[5-Amino-1-(5-phospho-D-ribosyl)imidazole-4-carboxamido]succinate + ADP + H+ + phosphate  (cytosol)
   Genes: 1221251.3.2109_10.peg

12. GAR transformylase-T, EC 2.1.2.-
   ATP + Formate + N1-(5-Phospho-D-ribosyl)glycinamide -> ADP + N2-Formyl-N1-(5-phospho-D-ribosyl)glycinamide + H+ + phosphate  (cytosol)
   Genes: B747_RS0110880

Subsystem: Purine synthesis